One subsystem of Path2Models BMID000000141461, a genome-scale metabolic model of Desulfovibrio africanus str. Walvis Bay: 19 reactions and 12 genes.
The model assigns no subsystems; reactions are grouped by the KEGG pathway of their KEGG reaction, so a group may be only a fragment of its pathway. Arrows are two-way because the pipeline did not curate directions.

- H(+) + (6R)-5,10-methylenetetrahydrofolate + dUMP + NADPH ⇌ dTMP + NADP(+) + (6S)-5,6,7,8-tetrahydrofolate in the intracellular. 5,10-methylenetetrahydrofolate,NADPH:dUMP C-methyltransferase (EC 2.1.1.148), encoded by Desaf_0003. KEGG R06613.
- H(+) + (6R)-5,10-methylenetetrahydrofolate + NADPH ⇌ 5-methyltetrahydrofolate(2-) + NADP(+) in the intracellular. 5-methyltetrahydrofolate:NADP+ oxidoreductase (EC 1.5.1.20, 1.7.99.5), encoded by Desaf_0030. KEGG R01224.
- L-methionine zwitterion + (6S)-5,6,7,8-tetrahydrofolate ⇌ homocysteine zwitterion + 5-methyltetrahydrofolate(2-) in the intracellular. 5-Methyltetrahydrofolate:L-homocysteine S-methyltransferase (EC 2.1.1.13, 2.1.1.14), encoded by Desaf_2098. KEGG R00946.
- H(+) + NADH(2-) + (6R)-5,10-methylenetetrahydrofolate ⇌ 5-methyltetrahydrofolate(2-) + NAD(+) in the intracellular. 5-methyltetrahydrofolate:NAD+ oxidoreductase (EC 1.5.1.20), encoded by Desaf_0030. KEGG R07168.
- 2 H(+) + 2 reduced ferredoxin + (6R)-5,10-methylenetetrahydrofolate ⇌ 2 oxidized ferredoxin + 5-methyltetrahydrofolate(2-) in the intracellular. 5-methyltetrahydrofolate:ferredoxin oxidoreductase (EC 1.5.7.1), encoded by Desaf_0030. KEGG R01217.
- (6R)-5,10-methylenetetrahydrofolate + NAD(+) ⇌ NADH(2-) + (6R)-5,10-methenyltetrahydrofolate in the intracellular. 5,10-methylenetetrahydrofolate:NAD+ oxidoreductase (EC 1.5.1.15, 1.5.1.5), encoded by Desaf_0472. KEGG R01218.
- H2O + N(1)-(5-phospho-D-ribosyl)glycinamide(1-) + (6R)-5,10-methenyltetrahydrofolate ⇌ 2 H(+) + N(2)-formyl-N(1)-(5-phospho-D-ribosyl)glycinamide(2-) + (6S)-5,6,7,8-tetrahydrofolate in the intracellular. R04326 (EC 2.1.2.2), encoded by Desaf_1010. KEGG R04326.
- H(+) + N(2)-formyl-N(1)-(5-phospho-D-ribosyl)glycinamide(2-) + (6S)-5,6,7,8-tetrahydrofolate ⇌ 10-formyltetrahydrofolate(2-) + N(1)-(5-phospho-D-ribosyl)glycinamide(1-) in the intracellular. 10-Formyltetrahydrofolate:5'-phosphoribosylglycinamide formyltransferase (EC 2.1.2.2), encoded by Desaf_1010 or Desaf_1843 or Desaf_1854. KEGG R04325.
- 10-formyltetrahydrofolate(2-) + 5-amino-1-(5-phospho-D-ribosyl)imidazole-4-carboxamide(2-) ⇌ 5-formamido-1-(5-phospho-D-ribosyl)imidazole-4-carboxamide(2-) + (6S)-5,6,7,8-tetrahydrofolate in the intracellular. 10-Formyltetrahydrofolate:5'-phosphoribosyl-5-amino-4-imidazolecarboxamide formyltransferase (EC 2.1.2.3), encoded by Desaf_1843 or Desaf_1854 or Desaf_1010. KEGG R04560.
- (6R)-5,10-methylenetetrahydrofolate + H2O + glycine ⇌ L-serine + (6S)-5,6,7,8-tetrahydrofolate in the intracellular. 5,10-Methylenetetrahydrofolate:glycine hydroxymethyltransferase (EC 2.1.2.1), encoded by Desaf_2346 or Desaf_3092. KEGG R00945.
- NH4(+) + dihydrolipoylprotein + (6R)-5,10-methylenetetrahydrofolate ⇌ (6S)-5,6,7,8-tetrahydrofolate + S(8)-aminomethyldihydrolipoylprotein in the intracellular. S-aminomethyldihydrolipoylprotein:(6S)-tetrahydrofolate aminomethyltransferase (ammonia-forming) (EC 2.1.2.10), encoded by Desaf_3092 or Desaf_2346. KEGG R04125.
- H2O + 10-formyltetrahydrofolate(2-) ⇌ H(+) + formate + (6S)-5,6,7,8-tetrahydrofolate in the intracellular. 10-Formyltetrahydrofolate amidohydrolase (EC 3.5.1.10), encoded by Desaf_3081. KEGG R00944.
- ATP + formate + (6S)-5,6,7,8-tetrahydrofolate ⇌ 10-formyltetrahydrofolate(2-) + ADP + phosphate in the intracellular. Formate:tetrahydrofolate ligase (ADP-forming) (EC 3.5.4.9, 6.3.4.3), encoded by Desaf_1010 or Desaf_1843 or Desaf_1854. KEGG R00943.
- H2O + (6R)-5,10-methenyltetrahydrofolate ⇌ H(+) + 10-formyltetrahydrofolate(2-) in the intracellular. 5,10-Methenyltetrahydrofolate 5-hydrolase (decyclizing) (EC 3.5.4.9, 6.3.4.3), encoded by Desaf_0472. KEGG R01655.
- (6S)-5,6,7,8-tetrahydrofolate + N-formylmethionyl-tRNA(fMet) ⇌ 10-formyltetrahydrofolate(2-) + Met-tRNA(Met) in the intracellular. 10-Formyltetrahydrofolate:L-methionyl-tRNA N-formyltransferase (EC 2.1.2.9), encoded by Desaf_1520. KEGG R03940.
- D-alanine zwitterion + (6R)-5,10-methylenetetrahydrofolate + H2O ⇌ 2-methylserine zwitterion + (6S)-5,6,7,8-tetrahydrofolate in the intracellular. 5,10-Methylenetetrahydrofolate:D-alanine 2-hydroxymethyltransferase (EC 2.1.2.7), encoded by Desaf_2346 or Desaf_3092. KEGG R01225.
- (6R)-5,10-methylenetetrahydrofolate + NADP(+) ⇌ (6R)-5,10-methenyltetrahydrofolate + NADPH in the intracellular. 5,10-methylenetetrahydrofolate:NADP+ oxidoreductase (EC 1.5.1.5), encoded by Desaf_0472. KEGG R01220.
- H(+) + ATP + 5-Formyltetrahydrofolate ⇌ H(+) + (6R)-5,10-methenyltetrahydrofolate + ADP + phosphate in the intracellular. 5-Formyltetrahydrofolate cyclo-ligase (ADP-forming) (EC 6.3.3.2), encoded by Desaf_2751. KEGG R02301.
- H2O + (6R)-5,10-methenyltetrahydrofolate ⇌ H(+) + 5-Formyltetrahydrofolate in the intracellular. S-Aminomethyldihydrolipoylprotein:(6S)-tetrahydrofolate aminomethyltransferase (ammonia-forming) (EC 2.1.2.10), encoded by Desaf_3092. KEGG R02300.

Genes: Desaf_1010, Desaf_1843, Desaf_1854, Desaf_0003, Desaf_2346, Desaf_3092, Desaf_2098, Desaf_3081, Desaf_0030, Desaf_0472, Desaf_2751, Desaf_1520

Subsystem: One carbon pool by folate